Pathway: Terpenoid backbone biosynthesis - Agarivorans sp. Z349TD_7
KEGG pathway agaz00900
Organism: Agarivorans sp. Z349TD_7 (Prokaryotes > Bacteria > other Gammaproteobacteria > Agarivorans)
Derived from the reference map by orthology, which does not show that the pathway is active here.
Only part of this genome's gene assignments is listed here.
Class: Metabolism > Metabolism of terpenoids and polyketides

Terpenoids, also known as isoprenoids, are a large class of natural products consisting of isoprene (C5) units. There are two biosynthetic pathways, the mevalonate pathway and the non-mevalonate pathway or the MEP/DOXP pathway, for the terpenoid building blocks: isopentenyl diphosphate (IPP) and dimethylallyl diphosphate (DMAPP). The action of prenyltransferases then generates higher-order building blocks: geranyl diphosphate (GPP), farsenyl diphosphate (FPP), and geranylgeranyl diphosphate (GGPP), which are the precursors of monoterpenoids (C10), sesquiterpenoids (C15), and diterpenoids (C20), respectively. Condensation of these building blocks gives rise to the precursors of sterols (C30) and carotenoids (C40). The MEP/DOXP pathway is absent in higher animals and fungi, but in green plants the MEP/DOXP and mevalonate pathways co-exist in separate cellular compartments. The MEP/DOXP pathway, operating in the plastids, is responsible for the formation of essential oil monoterpenes and linalyl acetate, some sesquiterpenes, diterpenes, and carotenoids and phytol. The mevalonate pathway, operating in the cytosol, gives rise to triterpenes, sterols, and most sesquiterpenes.

Reactions:
* 2-C-Methyl-D-erythritol 2,4-cyclodiphosphate => 1-Hydroxy-2-methyl-2-butenyl 4-diphosphate. 2-C-Methyl-D-erythritol 2,4-cyclodiphosphate + 2 Reduced ferredoxin <=> 1-Hydroxy-2-methyl-2-butenyl 4-diphosphate + H2O + 2 Oxidized ferredoxin (R08689, EC 1.17.7.1). Catalysed by (E)-4-hydroxy-3-methylbut-2-enyl-diphosphate synthase: ispG (ACRRSZ_00085).
* 2-C-Methyl-D-erythritol 2,4-cyclodiphosphate => 1-Hydroxy-2-methyl-2-butenyl 4-diphosphate. 1-Hydroxy-2-methyl-2-butenyl 4-diphosphate + H2O + Oxidized flavodoxin <=> 2-C-Methyl-D-erythritol 2,4-cyclodiphosphate + Reduced flavodoxin (R10859, EC 1.17.7.3). Catalysed by (E)-4-hydroxy-3-methylbut-2-enyl-diphosphate synthase: ispG.
